Organism: Proteus mirabilis HI4320
Category: Metabolite Pathway / Metabolic
Propagated by homology from SMP0653515

Description:
The metabolism of 1-Acyl-sn-glycero-3-phosphoethanolamine compounds represents a tightly coordinated sequence of biosynthetic and degradative processes that connect lipid metabolism with central carbon pathways such as glycolysis. The pathway typically begins with the formation of glycerol 3-phosphate, generated through the NADPH-dependent reduction of dihydroxyacetone phosphate (DHAP) by glycerol-3-phosphate dehydrogenase, linking the lipid pathway to glycolytic intermediates. This glycerol 3-phosphate then serves as a foundational scaffold for phospholipid biosynthesis. In the first acylation step, glycerol-3-phosphate acyltransferase transfers an acyl group from a corresponding acyl-CoA (such as lauroyl-, myristoyl-, or palmitoyl-CoA) to the sn-1 position, producing a lysophosphatidic acid (LysoPA) species. A second acyl chain, typically unsaturated, is added at the sn-2 position by 1-acylglycerol-3-phosphate O-acyltransferase, forming a fully acylated phosphatidic acid (PA). This PA is then activated by CDP-diglyceride synthetase using cytidine triphosphate (CTP) to yield CDP-diacylglycerol (CDP-DG), a key intermediate in the biosynthesis of phospholipids. Through the action of phosphatidylserine synthase, L-serine is incorporated to form phosphatidylserine (PS), which is subsequently decarboxylated by phosphatidylserine decarboxylase to produce phosphatidylethanolamine (PE). This PE can then undergo N-acylation of its ethanolamine headgroup, catalyzed by phospholipase A1, which transfers an additional acyl group (often saturated) from an acyl-CoA to form 1-Acyl-sn-glycero-3-phosphoethanolamine (N-acyl-PE). At this point, the N-acyl-PE molecule may function as a membrane-associated signaling or structural lipid. However, it can also be routed back into central metabolism. Glycerophosphoryl diester phosphodiesterase hydrolyzes the compound to yield 1-acyl-sn-glycerol 3-phosphate, ethanolamine, and a proton. The liberated ethanolamine is further catabolized by ethanolamine ammonia-lyase, which converts it into acetaldehyde and ammonia. Acetaldehyde is then oxidized by acetaldehyde dehydrogenase in the presence of NAD⁺ and Coenzyme A to form acetyl-CoA, a core metabolic intermediate that feeds directly into the TCA cycle or glycolysis via the acetyl-CoA.

Pathway: 2-Acyl-sn-glycero-3-phosphoethanolamine (N-C14:0) metabolism (SMP0689126)